1502943.3 (emmamglass/ProbioticsAndWomensHealth): Butanoate metabolism
Organism: Veillonella seminalis
6 reactions and 2 genes.
The model file names no subsystems; reactions are grouped by the subsystem or pathway that their identifiers have in BiGG, VMH, KEGG or MetaCyc, so a group may be only a fragment of its pathway.
Identifiers like pbq:C3V37_03480 are KEGG genes, often of other species, which seem to stand in for this genome's matching genes.

1. rxn02527 (rxn02527_c), EC 1.1.1.-
   Butanal + NADH + H+ <-> n-Butanol + NAD  (cytosol)
   Genes: pbq:C3V37_03480

2. ENZRXN-201-RXN (rxn19673_c), EC 1.1.1.-
   NADPH + H+ + Butanal <-> NADP + n-Butanol  (cytosol)
   Genes: pbq:C3V37_03480

3. (S,S)-Butane-2,3-diol:NAD+ oxidoreductase (rxn01686_c), EC 1.1.1.76
   (S,S)-2,3-Butanediol + NAD <-> NADH + H+ + ACTN  (cytosol)
   Genes: rfs:C1I64_07255

4. Acetoin:NAD+ oxidoreductase (rxn01685_c), EC 1.1.1.-, 1.1.1.304, 1.1.1.5
   ACTN + NAD <-> DTYL + NADH + H+  (cytosol)
   Genes: rfs:C1I64_07255

5. (R)-Acetoin:NAD+ oxidoreductase (rxn15373_c), EC 1.1.1.303
   (-)-acetoin + NAD <-> NADH + H+ + DTYL  (cytosol)
   Genes: rfs:C1I64_07255

6. (R,R)-Butane-2,3-diol:NAD+ oxidoreductase (rxn02112_c), EC 1.1.1.4
   BDOH + NAD <-> NADH + H+ + ACTN  (cytosol)
   Genes: rfs:C1I64_07255